A KEGG organism pathway
Organism: Chlamydia trachomatis RC-F(s)/852 (Prokaryotes > Bacteria > Chlamydiota > Chlamydia)
Genes are placed on KEGG's reference pathway by orthology. The organism may not use every step.

Reactions
N-Acetyl-alpha-D-glucosamine 1-phosphate => UDP-N-acetyl-alpha-D-glucosamine. UTP + N-Acetyl-alpha-D-glucosamine 1-phosphate <=> Diphosphate + UDP-N-acetyl-alpha-D-glucosamine (R00416, EC 2.7.7.23). Catalysed by bifunctional UDP-N-acetylglucosamine pyrophosphorylase / glucosamine-1-phosphate N-acetyltransferase: CTRC852_03375.

Other genes on the map
CTRC852_01560: phosphoglucomutase [K01840; EC 5.4.2.8]

Name of this pathway: O-Antigen nucleotide sugar biosynthesis - Chlamydia trachomatis RC-F(s)/852
KEGG pathway cthf00541
Class: Metabolism > Glycan biosynthesis and metabolism
